Prevotella_melaninogenica_ATCC_25845_SEED_model (Waschina/gapseqEval): Pentose and glucuronate interconversions
Organism: Prevotella melaninogenica ATCC 25845
6 reactions and 5 genes.
The model file names no subsystems; reactions are grouped by the subsystem or pathway that their identifiers have in BiGG, VMH, KEGG or MetaCyc, so a group may be only a fragment of its pathway.

1. L-ribulose-5-phosphate 4-epimerase, EC 5.1.3.4
   L-ribulose-5-phosphate <-> D-Xylulose5-phosphate  (cytosol_0)
   Genes: fig|553174.6.peg.857

2. L Arabinose aldose ketose isomerase, EC 5.3.1.4
   L-Arabinose <-> L-Ribulose  (cytosol_0)
   Genes: fig|553174.6.peg.424

3. D xylose aldose ketose isomerase, EC 5.3.1.5
   Xylose <-> D-Lyxulose  (cytosol_0)
   Genes: fig|553174.6.peg.1032

4. L-ribulose-5-phosphate 3-epimerase, EC 5.-.-.-, 5.1.3.1, 5.1.3.22
   L-ribulose-5-phosphate <-> L-Xylulose 5-phosphate  (cytosol_0)
   Genes: fig|553174.6.peg.1453

5. UTP:alpha-D-glucose-1-phosphate uridylyltransferase, EC 2.7.7.9
   Glucose-1-phosphate + UTP -> PPi + UDP-glucose  (cytosol_0)
   Genes: unknown gene

6. UDP glucose NAD plus 6 oxidoreductase, EC 1.1.1.22
   H2O + 2 NAD + UDP-glucose <-> 2 NADH + 3 H+ + UDPglucuronate  (cytosol_0)
   Genes: fig|553174.6.peg.524